Inositol phosphate metabolism in Yersinia pestis (strain Z176003)
Subsystem of Path2Models BMID000000141048, a genome-scale metabolic model of Yersinia pestis (strain Z176003). It holds 13 reactions and 10 genes.
The model assigns no subsystems; reactions are grouped by the KEGG pathway of their KEGG reaction, so a group may be only a fragment of its pathway. Arrows are two-way because the pipeline did not curate directions.

1. D-glyceraldehyde-3-phosphate aldose-ketose-isomerase (MNXR5115_i), EC 5.3.1.1
   glycerone phosphate ⇌ D-glyceraldehyde 3-phosphate  (intracellular)
   Genes: YPZ3_0078

2. 1D-myo-Inositol 3-phosphate phosphohydrolase (MNXR3546_i), EC 3.1.3.25
   H2O + 1D-myo-inositol 3-phosphate(2-) ⇌ myo-inositol + phosphate  (intracellular)
   Genes: YPZ3_2431

3. myo-Inositol:NAD+ 2-oxidoreductase (MNXR3109_i), EC 1.1.1.18
   H(+) + NADH(2-) + 2,4,6/3,5-pentahydroxycyclohexanone ⇌ myo-inositol + NAD(+)  (intracellular)
   Genes: YPZ3_2278 or YPZ3_2279

4. 1D-myo-Inositol 4-phosphate phosphohydrolase (MNXR3547_i), EC 3.1.3.25
   H2O + 1D-myo-inositol 4-phosphate(2-) ⇌ myo-inositol + phosphate  (intracellular)
   Genes: YPZ3_2431

5. 1D-myo-Inositol 1-phosphate phosphohydrolase (MNXR3542_i), EC 3.1.3.25
   H2O + 1D-myo-inositol 1-phosphate(2-) ⇌ myo-inositol + phosphate  (intracellular)
   Genes: YPZ3_2431

6. 3-Oxopropanoate:NAD+ oxidoreductase (decarboxylating, CoA-acetylating) (MNXR3607_i), EC 1.2.1.-, 1.2.1.18, 1.2.1.27
   CoA + 3-oxopropanoate + NAD(+) ⇌ NADH(2-) + CO(2) + acetyl-CoA(4-)  (intracellular)
   Genes: YPZ3_2276

7. 3-Oxopropanoate:NADP+ oxidoreductase (decarboxylating, CoA-acetylating) (MNXR5704_i), EC 1.2.1.-, 1.2.1.18
   CO(2) + acetyl-CoA(4-) + NADPH ⇌ CoA + 3-oxopropanoate + NADP(+)  (intracellular)
   Genes: YPZ3_2276

8. D-chiro-inositol:NAD+ oxidoreductase (MNXR36685_i), EC 1.1.1.18, 1.1.1.n6
   H(+) + NADH(2-) + 2D-2,3,5/4,6-pentahydroxycyclohexanone ⇌ 1D-chiro-inositol + NAD(+)  (intracellular)
   Genes: YPZ3_2278 or YPZ3_2279

9. myo-inositol-hexakisphosphate 4-phosphohydrolase (MNXR6331_i), EC 3.1.3.26, 3.1.3.62
   H2O + 1D-myo-inositol hexakisphosphate ⇌ 1D-myo-inositol 1,2,3,5,6-pentakisphosphate(10-) + phosphate  (intracellular)
   Genes: YPZ3_2046

10. 2,4,6/3,5-Pentahydroxycyclohexanone hydro-lyase (MNXR57735_i), EC 4.2.1.44
   H(+) + 3D-3,5/4-trihydroxycyclohexane-1,2-dione + H2O ⇌ 2,4,6/3,5-pentahydroxycyclohexanone  (intracellular)
   Genes: YPZ3_2285

11. 3D-(3,5/4)-Trihydroxycyclohexane-1,2-dione acylhydrolase (decyclizing) (MNXR60863_i), EC 3.7.1.-, 3.7.1.n2
   H(+) + 3D-3,5/4-trihydroxycyclohexane-1,2-dione + H2O ⇌ H(+) + 5-deoxy-D-glucuronate  (intracellular)
   Genes: YPZ3_2277

12. 5-Deoxy-glucuranate isomerase (MNXR18179_i), EC 5.3.1.-, 5.3.1.n1
   5-dehydro-2-deoxy-D-gluconate ⇌ 5-deoxy-D-glucuronate  (intracellular)
   Genes: YPZ3_2286

13. ATP:5-dehydro-2-deoxy-D-gluconate 6-phosphotransferase (MNXR8291_i), EC 2.7.1.92
   H(+) + 6-phosphonato-5-dehydro-2-deoxy-D-gluconate(3-) + ADP ⇌ 5-dehydro-2-deoxy-D-gluconate + ATP  (intracellular)
   Genes: YPZ3_2284